One subsystem of Generated by homology with MetaCyc database (JunGeng/Microbiota-D3), a genome-scale metabolic model of Coprococcus comes ATCC 27758: 4 reactions and 5 genes.

1. acetyl-CoA C-acetyltransferase;acetoacetyl-CoA thiolase;acetyl-CoA acetyltransferase;acetoacetyl-CoA beta-ketothiolase, EC 2.3.1.9
   2 acetyl-CoA ⇌ acetoacetyl-CoA + CoA  (system)
   Genes: WP_008371922.1 or NQ556_RS04475

2. acetate kinase, EC 2.7.2.1
   acetate + ATP ⇌ acetyl phosphate + ADP  (system)
   Genes: NQ556_RS06990

3. phosphate acetyltransferase;phosphotransacetylase, EC 2.3.1.8
   acetyl-CoA + phosphate ⇌ acetyl phosphate + CoA  (system)
   Genes: WP_147574976.1

4. butyryl-CoA dehydrogenase;butanoyl-CoA dehydrogenase, EC 1.3.8.1
   butanoyl-CoA + ETF-Oxidized + H+ ⇌ crotonyl-CoA + ETF-Reduced  (system)
   Genes: NQ556_RS04505
   Evidence: PMID 13130521, 13319294, 13130522, 7601336

Genes: WP_008371922.1, NQ556_RS04475, NQ556_RS06990, NQ556_RS04505, WP_147574976.1

Subsystem: L-lysine fermentation to acetate and butanoate